# Cardiolipin Biosynthesis CL(15:0/15:1(9Z)/15:1(11Z)/23:1(9Z)) (SMP0010760, PW011618)

Organism: Saccharomyces cerevisiae
Category: Metabolic

## Reactions
1. Hydrogen Ion + Glycerone phosphate + NADPH => NADP + Glycerol 3-phosphate
2. (2E)-Hexadecenoyl-CoA + Glycerol 3-phosphate => Coenzyme A + 1-palmitoylglycerol 3-phosphate; enzyme: Glycerol-3-phosphate O-acyltransferase (GPT2, SCT1)
3. Palmityl-CoA + 1-palmitoylglycerol 3-phosphate => Coenzyme A + PA(15:0/15:1(9Z)); enzyme: oleoyl-CoA: lysophosphatidate acyltransferase (LOA1, ALE1, TGL4, SLC1, TGL5)
4. Transport: PA(15:0/15:1(9Z)) [Mitochondrial Outer Membrane] => PA(15:0/15:1(9Z)) [Inner Membrane]; transporter: Ups1/Mdm35p heterodimer (UPS1, MDM35)
5. Transport: PA(15:0/15:1(9Z)) [Endoplasmic Reticulum] => PA(15:0/15:1(9Z)) [Mitochondrial Outer Membrane]; transporter: ERMES COMPLEX (MMM1, MDM12, MDM10, MDM34)
6. PA(15:0/15:1(9Z)) + Cytidine triphosphate + Hydrogen Ion => CDP-DG(15:0/15:1(9Z)) + Pyrophosphate; enzyme: Phosphatidate cytidylyltransferase (CDS1, TAM41); EC 2.7.7.41
7. CDP-DG(15:0/15:1(9Z)) + Glycerol 3-phosphate => PGP(15:0/15:1(9Z)) + Cytidine monophosphate + Hydrogen Ion; enzyme: CDP-diacylglycerol--glycerol-3-phosphate 3-phosphatidyltransferase (PGS1); EC 2.7.8.5
8. PGP(15:0/15:1(9Z)) + Water => PG(15:0/15:1(9Z)) + Phosphate; enzyme: Phosphatidylglycerophosphatase GEP4, mitochondrial (GEP4); EC 3.1.3.27
9. PG(15:0/15:1(9Z)) + CDP-DG(15:1(11Z)/23:1(9Z)) => Cytidine monophosphate + CL(15:0/15:1(9Z)/15:1(11Z)/23:1(9Z)) + Hydrogen Ion; enzyme: Cardiolipin synthase (CMP-forming) (CRD1); EC 2.7.8.41
10. CL(15:0/15:1(9Z)/15:1(11Z)/23:1(9Z)) => CL(15:0/15:1(9Z)/15:1(11Z)/23:1(9Z)) (the change is not specified)
11. CL(15:0/15:1(9Z)/15:1(11Z)/23:1(9Z)) => 1-MLCL(0:0/16:0/16:0/16:0); enzyme: lipase Cldp1 (CENPK1137D_3078)
12. 1-MLCL(0:0/16:0/16:0/16:0) => 2-MLCL(16:0/16:0/16:0/0:0)
13. 2-MLCL(16:0/16:0/16:0/0:0) => 2-MLCL(16:0/16:0/16:0/0:0) (the change is not specified)
14. 2-MLCL(16:0/16:0/16:0/0:0) => CL(15:0/15:1(9Z)/15:1(11Z)/23:1(9Z)); enzyme: transacylase Taz1p (CENPK1137D_1833)

## Proteins
Glycerol-3-phosphate O-acyltransferase 2 (GPT2, P36148); Glycerol-3-phosphate O-acyltransferase 1 (SCT1, P32784); acyl-CoA:lyso-phospholipid acyltransferase (ALE1, Q08548); Probable 1-acyl-sn-glycerol-3-phosphate acyltransferase (SLC1, P33333); Lipase 4 (TGL4, P36165); Lysophosphatidic acid:oleoyl-CoA acyltransferase 1 (LOA1, Q06508); Lipase 5 (TGL5, Q12043); CDP-diacylglycerol--glycerol-3-phosphate 3-phosphatidyltransferase (PGS1, P25578); Phosphatidate cytidylyltransferase, mitochondrial (TAM41, P53230); Phosphatidylglycerophosphatase GEP4, mitochondrial (GEP4, P38812); Protein UPS1, mitochondrial (UPS1, Q05776); Mitochondrial distribution and morphology protein 34 (MDM34, P53083); Phosphatidate cytidylyltransferase (CDS1, P38221); Mitochondrial distribution and morphology protein 35 (MDM35, O60200); Maintenance of mitochondrial morphology protein 1 (MMM1, P41800); Mitochondrial distribution and morphology protein 10 (MDM10, P18409); Mitochondrial distribution and morphology protein 12 (MDM12, Q92328); Cardiolipin synthase (CMP-forming) (CRD1, Q07560); lipase Cldp1 (CENPK1137D_3078, N1P9W4); transacylase Taz1p (CENPK1137D_1833, N1NWI7)

## Metabolites
(2E)-Hexadecenoyl-CoA; 1-MLCL(0:0/16:0/16:0/16:0); 1-palmitoylglycerol 3-phosphate; 2-MLCL(16:0/16:0/16:0/0:0); CDP-DG(15:0/15:1(9Z)); CDP-DG(15:1(11Z)/23:1(9Z)); CL(15:0/15:1(9Z)/15:1(11Z)/23:1(9Z)); Coenzyme A; Cytidine monophosphate; Cytidine triphosphate; Glycerol 3-phosphate; Glycerone phosphate; Hydrogen Ion; NADP; NADPH; PA(15:0/15:1(9Z)); PG(15:0/15:1(9Z)); PGP(15:0/15:1(9Z)); Palmityl-CoA; Phosphate; Pyrophosphate; Water

## Description
The biosynthesis of cardiolipin (CL) begins in the endoplasmic reticulum. Glycerone phosphate interacts with an NADPH resulting in the release of NADP and glycerol 3-phosphate. Glycerol 3-phosphate reacts with glycerol-3-phosphate O-acyltransferase resulting in the release of 1-acyl-sn-glycerol 3-phosphate (lysophosphatidic acid or LysoPA). The resulting compound reacts with an acyl-CoA via lysophosphatidate acyltransferase, resulting in the release of a phosphatidic acid (PA or 1,2-diacyl-sn-glycerol 3-phosphate). Phosphatidic acid is transported to the mitochondrial outer membrane. Once in, it gets transported into the mitochondrial inner membrane. The phosphatidic acid reacts with cytidine triphosphate through a phosphatidate cytidyltransferase resulting in the release of a CDP-diacylglycerol (CDP-DG). The resulting compound reacts with a glycerol 3-phosphate through a CDP-diacylglycerol-glycerol-3-phosphate 3-phosphatidyltransferase resulting in the release of cytidine monophosphate and phosphatidylglycerophosphate (PGP). PGP reacts with phosphatidylglycerophosphatase GEP4 resulting in the release of phosphatidylglycerol (PG). PG reacts with a CDP-DG through a cardiolipin synthase resulting in the release of CL and cytidine monophosphate. Cardiolipin remodelling begins with the removal of an acyl chain to form 1-monolysocardiolipin (1-MLCL) via the lipase Cld1p. This is followed by the enzyme Taz1p transferring an acyl chain from a phospholipid (e.g. phosphatidylcholine) to reform cardiolipin.